Fructose and mannose metabolism in Staphylococcus aureus subsp aureus 21209
Subsystem of AGORA2 Staphylococcus aureus subsp aureus 21209, a genome-scale metabolic model of Staphylococcus aureus subsp aureus 21209, version 2.01. It holds 6 reactions and 6 genes.

1. D-Fructose 1-Phosphate D-Glyceraldehyde-3-Phosphate-Lyase (FBA2), EC 4.1.2.13
   D-Fructose 1-phosphate ⇌ Dihydroxyacetone phosphate + D-Glyceraldehyde  (cytosol)
   Genes: SA21209_RS15740

2. Hexokinase (D-Mannose:ATP) (HEX4), EC 2.7.1.1, 2.7.1.7
   ATP + D-Mannose → ADP + proton + D-Mannose 6-phosphate  (cytosol)

3. Mannose-6-Phosphate Isomerase (MAN6PI), EC 5.3.1.8
   D-Mannose 6-phosphate ⇌ D-Fructose 6-phosphate  (cytosol)
   Genes: SA21209_RS17300 or SA21209_RS15840

4. mannitol-1-phosphate 5-dehydrogenase (M1PD), EC 1.1.1.17
   D-Mannitol 1-phosphate + Nicotinamide adenine dinucleotide ⇌ D-Fructose 6-phosphate + proton + Nicotinamide adenine dinucleotide - reduced  (cytosol)
   Genes: SA21209_RS15915

5. Phosphomannomutase (PMANM), EC 5.4.2.8
   D-Mannose 1-phosphate ⇌ D-Mannose 6-phosphate  (cytosol)
   Genes: SA21209_RS15275

6. Hexokinase (D-Fructose:ATP) (HEX7), EC 2.7.1.1, 2.7.1.4
   ATP + D-Fructose → ADP + D-Fructose 6-phosphate + proton  (cytosol)
   Genes: SA21209_RS12640

Genes: SA21209_RS15740, SA21209_RS12640, SA21209_RS15915, SA21209_RS17300, SA21209_RS15840, SA21209_RS15275